Pathway: Methane metabolism - Enterobacter hormaechei NCTC 9394
KEGG pathway eclo00680
Organism: Enterobacter hormaechei NCTC 9394 (Prokaryotes > Bacteria > Enterobacteria > Enterobacter)
Genes are placed on KEGG's reference pathway by orthology. The organism may not use every step.
Class: Metabolism > Energy metabolism

Serine biosynthesis, glycerate-3P => serine (module M00020, complete in this genome):
Step 1: 3-Phospho-D-glycerate => 3-Phosphonooxypyruvate. 3-Phospho-D-glycerate + NAD+ <=> 3-Phosphonooxypyruvate + NADH + H+ (R01513, EC 1.1.1.95). Catalysed by D-3-phosphoglycerate dehydrogenase / 2-oxoglutarate reductase: ENC_31520.
Step 2: 3-Phosphonooxypyruvate => O-Phospho-L-serine. O-Phospho-L-serine + 2-Oxoglutarate <=> 3-Phosphonooxypyruvate + L-Glutamate (R04173, EC 2.6.1.52). Catalysed by phosphoserine aminotransferase: ENC_17750.
Step 3: O-Phospho-L-serine => L-Serine. O-Phospho-L-serine + H2O <=> L-Serine + Orthophosphate (R00582, EC 3.1.3.3). Catalysed by phosphoserine phosphatase: ENC_45100.

Formaldehyde assimilation, xylulose monophosphate pathway (module M00344, partly present):
Step 1: Formaldehyde => Glycerone. Reaction R01440. No gene is listed for this step.
Step 2: Glycerone => Glycerone phosphate. Reaction R01011. No gene is listed for this step.
Step 3: Glycerone phosphate <=> D-Fructose 1,6-bisphosphate. D-Fructose 1,6-bisphosphate <=> Glycerone phosphate + D-Glyceraldehyde 3-phosphate (R01068, EC 4.1.2.13). Catalysed by fructose-bisphosphate aldolase, class II: ENC_05120; fructose-bisphosphate aldolase, class I: ENC_40640.
Step 4: D-Fructose 1,6-bisphosphate => D-Fructose 6-phosphate. D-Fructose 1,6-bisphosphate + H2O <=> D-Fructose 6-phosphate + Orthophosphate (R00762, EC 3.1.3.11). Catalysed by fructose-1,6-bisphosphatase II: ENC_00850; fructose-1,6-bisphosphatase I: ENC_43400.

Further reactions:
* Glycine => L-Serine. 5,10-Methylenetetrahydrofolate + Glycine + H2O <=> Tetrahydrofolate + L-Serine (R00945, EC 2.1.2.1). Catalysed by glycine hydroxymethyltransferase: ENC_37150.
* 2-Phospho-D-glycerate <=> Phosphoenolpyruvate. 2-Phospho-D-glycerate <=> Phosphoenolpyruvate + H2O (R00658, EC 4.2.1.11). Catalysed by enolase 1/2/3: ENC_30220.
* Phosphoenolpyruvate => Oxaloacetate. Orthophosphate + Oxaloacetate <=> H2O + Phosphoenolpyruvate + CO2 (R00345, EC 4.1.1.31). Catalysed by phosphoenolpyruvate carboxylase: ENC_01070.
* Oxaloacetate => (S)-Malate. (S)-Malate + NAD+ <=> Oxaloacetate + NADH + H+ (R00342, EC 1.1.1.37). Catalysed by malate dehydrogenase: ENC_34800.
* Acetate <=> Acetyl phosphate. ATP + Acetate <=> ADP + Acetyl phosphate (R00315, EC 2.7.2.1). Catalysed by acetate kinase: ENC_39150.
* Acetyl phosphate <=> Acetyl-CoA. Acetyl-CoA + Orthophosphate <=> CoA + Acetyl phosphate (R00230, EC 2.3.1.8). Catalysed by phosphate acetyltransferase: ENC_39140.
* Acetate <=> Acetyl-CoA. ATP + Acetate + CoA <=> AMP + Diphosphate + Acetyl-CoA (R00235, EC 6.2.1.1). Catalysed by acetyl-CoA synthetase: ENC_05050.
* (2R)-3-Sulfolactate => 3-Sulfopyruvate. (2R)-3-Sulfolactate + NAD+ <=> 3-Sulfopyruvate + NADH + H+ (R07136, EC 1.1.1.37). Catalysed by malate dehydrogenase: ENC_34800.
* D-Fructose 6-phosphate => D-Fructose 1,6-bisphosphate. ATP + D-Fructose 6-phosphate <=> ADP + D-Fructose 1,6-bisphosphate (R00756, EC 2.7.1.11). Catalysed by 6-phosphofructokinase 1: ENC_00770; 6-phosphofructokinase 2: ENC_14230.
* L-Serine => 5,10-Methylenetetrahydromethanopterin. L-Serine + 5,6,7,8-Tetrahydromethanopterin <=> 5,10-Methylenetetrahydromethanopterin + Glycine + H2O (R09099, EC 2.1.2.1). Catalysed by glycine hydroxymethyltransferase: ENC_37150.
* 2-Phospho-D-glycerate <=> 3-Phospho-D-glycerate (R01518, EC 5.4.2.11, 5.4.2.12). Catalysed by 2,3-bisphosphoglycerate-dependent phosphoglycerate mutase: ENC_19870; 2,3-bisphosphoglycerate-independent phosphoglycerate mutase: ENC_02300; 2,3-bisphosphoglycerate-dependent phosphoglycerate mutase: ENC_45200.
* Formate => CO2. Formate + NAD+ <=> H+ + CO2 + NADH (R00519, EC 1.17.1.9). Catalysed by formate dehydrogenase major subunit: ENC_00430, ENC_00440; formate dehydrogenase iron-sulfur subunit: ENC_00420; formate dehydrogenase subunit gamma: ENC_00410.
* CO2 => Formate. CO2 + Hydrogen <=> Formate (R12754, EC 1.17.98.5). Catalysed by formate dehydrogenase (hydrogenase) / hydrogen-dependent carbon dioxide reductase: ENC_05080.
* S-(Hydroxymethyl)glutathione => S-Formylglutathione. S-(Hydroxymethyl)glutathione + NAD+ <=> S-Formylglutathione + NADH + H+ (R06983, EC 1.1.1.284). Catalysed by S-(hydroxymethyl)glutathione dehydrogenase / alcohol dehydrogenase: ENC_11200.
* S-Formylglutathione => Formate. S-Formylglutathione + H2O <=> Formate + Glutathione (R00527, EC 3.1.2.12). Catalysed by S-formylglutathione hydrolase: ENC_40130.

Modules complete in this genome:
* Serine biosynthesis, glycerate-3P => serine (M00020)
